Amino sugar and nucleotide sugar metabolism in an organism or community that the file does not name
Subsystem of Pseudomonas_E_yamanorum_MAG_01__testmultiplegenomes_RAST_fbamodel_SEED_model (TheMEMOLab/SalmonMicrobialGenomeAtlas_SMGA), a genome-scale metabolic model of an organism or community that the file does not name. It holds 8 reactions and 5 genes.
The model file names no subsystems; reactions are grouped by the subsystem or pathway that their identifiers have in BiGG, VMH, KEGG or MetaCyc, so a group may be only a fragment of its pathway.

reaction | equation | compartment | EC | gene rule | PMID
rxn07473_c0: rxn07473 | NAD + UDPglucuronate -> NADH + CO2 + UDP-L-Ara4O | cytosol_0 | 1.1.1.305 | Pseudomonas_E_yamanorum_MAG_01__testmultiplegenomes.RAST.CDS.352 | -
rxn03638_c0: Acetyl-CoA:D-glucosamine-1-phosphate N-acetyltransferase | Acetyl-CoA + D-Glucosamine1-phosphate -> CoA + H+ + N-Acetyl-D-glucosamine1-phosphate | cytosol_0 | 2.3.1.157 | Pseudomonas_E_yamanorum_MAG_01__testmultiplegenomes.RAST.CDS.1046 and Pseudomonas_E_yamanorum_MAG_01__testmultiplegenomes.RAST.CDS.1046 | -
rxn00293_c0: UTP:N-acetyl-alpha-D-glucosamine-1-phosphate uridylyltransferase | UTP + N-Acetyl-D-glucosamine1-phosphate -> PPi + UDP-N-acetylglucosamine | cytosol_0 | 2.7.7.23 | Pseudomonas_E_yamanorum_MAG_01__testmultiplegenomes.RAST.CDS.1046 and Pseudomonas_E_yamanorum_MAG_01__testmultiplegenomes.RAST.CDS.1046 | -
rxn00461_c0: Phosphoenolpyruvate UDP N acetyl D glucosamine 1 carboxyvinyl transferase | UDP-N-acetylglucosamine + Phosphoenolpyruvate -> Phosphate + UDP-N-acetylglucosamine enolpyruvate | cytosol_0 | 2.5.1.7 | Pseudomonas_E_yamanorum_MAG_01__testmultiplegenomes.RAST.CDS.1507 | -
rxn02285_c0: UDP-N-acetylmuramate:NADP+ oxidoreductase | NADPH + H+ + UDP-N-acetylglucosamine enolpyruvate -> UDP-MurNAc + NADP | cytosol_0 | 1.1.1.158, 1.3.1.98 | unknown gene | -
rxn00897_c0: N acetyl D glucosamine 2 epimerase | N-Acetyl-D-glucosamine <-> N-Acetyl-D-mannosamine | cytosol_0 | 2.7.1.59, 5.1.3.8 | Pseudomonas_E_yamanorum_MAG_01__testmultiplegenomes.RAST.CDS.749 | -
rxn01485_c0: D-Glucosamine 1-phosphate 1,6-phosphomutase | D-Glucosamine1-phosphate <-> D-Glucosamine phosphate | cytosol_0 | 5.4.2.10 | Pseudomonas_E_yamanorum_MAG_01__testmultiplegenomes.RAST.CDS.2356 | -
rxn07475_c0: rxn07475 | 10-Formyltetrahydrofolate + UDP-L-Ara4N <-> H+ + Tetrahydrofolate + UDP-L-Ara4FN | cytosol_0 | 2.1.2.13 | Pseudomonas_E_yamanorum_MAG_01__testmultiplegenomes.RAST.CDS.352 | -